One subsystem of 89153.9 (emmamglass/ProbioticsAndWomensHealth), a genome-scale metabolic model of [Clostridium] hylemonae: 7 reactions and 21 genes.
The model file names no subsystems; reactions are grouped by the subsystem or pathway that their identifiers have in BiGG, VMH, KEGG or MetaCyc, so a group may be only a fragment of its pathway.
Gene identifiers with a prefix, such as daa:AKL17_2636, appear to be sequence matches in KEGG and can belong to other species.

reaction | equation | compartment | EC | gene rule | PMID
5-methyltetrahydropteroyltri-L-glutamate:L-selenohomocysteine Se-methyltransferase | 5-Methyltetrahydropteroyltri-L-glutamate + Selenohomocysteine <=> Tetrahydropteroyltri-L-glutamate + Selenomethionine | cytosol | 2.1.1.13, 2.1.1.14 | daa:AKL17_2636 or eel:EUBELI_01383 or csci:HDCHBGLK_03097 | -
Hydrogen selenide:NADP+ oxidoreductase | Selenite + 3 NADPH + 4 H+ <=> 3 H2O + 3 NADP + Selenide | cytosol | 1.8.1.-, 1.8.1.9 | psim:KR76_26690 or csci:HDCHBGLK_00248 or cphy:B5808_16285 or csci:HDCHBGLK_02785 or csci:HDCHBGLK_00183 or chy:CHY_0560 or mcv:BN43_30583 | -
Selenide,Water Dikinase | Selenide + H2O + ATP <=> Phosphate + AMP + H+ + Selenophosphate | cytosol | 2.7.9.3 | csci:HDCHBGLK_00554 | -
Selenocysteine synthase | Selenophosphate + L-Seryl-tRNA(Sec) <=> L-Selenocysteinyl-tRNA(Sec) + Phosphate + 2 H+ | cytosol | 2.9.1.1 | csci:HDCHBGLK_00553 | -
methaneselenol:NADP+ oxidoreductase | Methylselenic acid + 2 NADPH + 3 H+ <=> Methaneselenol + 2 H2O + 2 NADP | cytosol | 1.8.1.9 | psim:KR76_26690 or csci:HDCHBGLK_00248 or cphy:B5808_16285 or csci:HDCHBGLK_02785 or csci:HDCHBGLK_00183 or chy:CHY_0560 or mcv:BN43_30583 | -
ATP:selenate adenylyltransferase | Selenate + ATP <=> PPi + Adenylylselenate | cytosol | 2.7.7.4 | pcay:FRD00_13355 or gxl:H845_1736 or nio:NITINOP_1277 or cac:CA_C0110 or gba:J421_6045 or mmc:Mmcs_0387 or xau:Xaut_1400 or bob:GN304_01215 | -
O-phosphorylhomoserine phosphate-lyase (adding selenocysteine) | O-Phosphorylhomoserine + Selenocysteine <=> Selenocystathionine + Phosphate | cytosol | 2.5.1.48 | mdu:MDUV_00370 | -

Subsystem: Selenocompound metabolism